AGORA2 Helicobacter pylori Lithuania75: Vitamin B2 metabolism
Organism: Helicobacter pylori Lithuania75
11 reactions and 12 genes.
Reactions are grouped by the subsystem they have in other AGORA2 strains.

reaction | equation | compartment | EC | gene rule | PMID
DB4PS: 3,4-Dihydroxy-2-butanone-4-phosphate synthase | D-ribulose 5-phosphate(2-) -> 3,4-dihydroxy-2-butanone 4-phosphate + Formate + H+ | cytoplasm | 4.1.99.12 | 907237.3.815_6.peg | -
RBFSa: riboflavin synthase | 4-(1-D-Ribitylamino)-5-aminouracil + 3,4-dihydroxy-2-butanone 4-phosphate -> 6,7-Dimethyl-8-(1-D-ribityl)lumazine + 2 H2O + phosphate | cytoplasm | 2.5.1.9 | 907237.3.2_8.peg | -
RBFSb: riboflavin synthase | 2 6,7-Dimethyl-8-(1-D-ribityl)lumazine -> 4-(1-D-Ribitylamino)-5-aminouracil + Riboflavin | cytoplasm | 2.5.1.9 | 907237.3.1625_10.peg | -
RBFK: Riboflavin Kinase | ATP + Riboflavin -> ADP + FMN + H+ | cytoplasm | 2.7.1.26 | 907237.3.371_17_19.peg | -
FMNAT: FMN Adenylyltransferase | ATP + FMN + H+ -> FAD + Diphosphate | cytoplasm | 2.7.7.2 | 907237.3.371_17_19.peg | -
DHPPDA2: diaminohydroxyphosphoribosylaminopryrimidine deaminase (25drapp) | 2,5-Diamino-6-(ribosylamino)-4-(3H)-pyrimidinone 5-phosphate + H2O + H+ -> 5-Amino-6-(5-phosphoribosylamino)uracil + Ammonium | cytoplasm | 3.5.4.26 | 907237.3."1501_2_5.peg or 907237.3.275_4".peg | -
APRAUR: 5-amino-6-(5-phosphoribosylamino)uracil reductase | 5-Amino-6-(5-phosphoribosylamino)uracil + H+ + NADPH -> 5-Amino-6-(5-phosphoribitylamino)uracil + NADP+ | cytoplasm | 1.1.1.193 | 907237.3.1501_2_5.peg | -
FERO: Ferroxidase | 4 Fe2+ + 4 H+ + O2 -> 4 Fe3+ + 2 H2O | cytoplasm | 1.16.3.1 | HPLT_RS01230 | -
GTPCII: GTP cyclohydrolase II | GTP + 3 H2O -> 2,5-Diamino-6-hydroxy-4-(5-phosphoribosylamino)-pyrimidine + Formate + 2 H+ + Diphosphate | cytoplasm | 3.5.4.25 | 907237.3."812.peg or 907237.3.815_6".peg | -
DHPPDA: diaminohydroxyphosphoribosylaminopyrimidine deaminase | 2,5-Diamino-6-hydroxy-4-(5-phosphoribosylamino)-pyrimidine + H2O + H+ -> 5-Amino-6-(5-phosphoribosylamino)uracil + Ammonium | cytoplasm | 3.5.4.26 | HPLT_RS07255 and HPLT_RS07255 | -
GTPDPK: GTP diphosphokinase | ATP + GTP -> AMP + Guanosine 3-diphosphate 5-triphosphate + H+ | cytoplasm | 2.7.6.5 | HPLT_RS03780 | -